UDP-N-acetyl-D-glucosamine biosynthesis I in an organism or community that the file does not name
Subsystem of bin_006 (David-Lee86/min-com-choc), a genome-scale metabolic model of an organism or community that the file does not name. It holds 5 reactions and 4 genes.

- α-D-glucose 6-phosphate <-> β-D-fructofuranose 6-phosphate in the cytosol. beta-D-Glucose 6-phosphate ketol-isomerase, encoded by bin_006_contig64_28337_29986_+.
- β-D-fructofuranose 6-phosphate + L-glutamine <-> D-glucosamine 6-phosphate + L-glutamate in the cytosol. D-fructose-6-phosphate amidotransferase, encoded by bin_006_contig61_27523_29199_+.
- D-glucosamine 6-phosphate <-> α-D-glucosamine 1-phosphate in the cytosol. D-Glucosamine 1-phosphate 1,6-phosphomutase, encoded by bin_006_contig63_113934_115268_+.
- acetyl-CoA + α-D-glucosamine 1-phosphate -> N-acetyl-α-D-glucosamine 1-phosphate + coenzyme A + H+ in the cytosol. Acetyl-CoA:D-glucosamine-1-phosphate N-acetyltransferase, encoded by bin_006_contig61_25991_27361_+.
- UTP + N-acetyl-α-D-glucosamine 1-phosphate + H+ -> UDP-N-acetyl-α-D-glucosamine + diphosphate in the cytosol. UTP:N-acetyl-alpha-D-glucosamine-1-phosphate uridylyltransferase, encoded by bin_006_contig61_25991_27361_+.

Genes: bin_006_contig64_28337_29986_+, bin_006_contig63_113934_115268_+, bin_006_contig61_27523_29199_+, bin_006_contig61_25991_27361_+